Arginine Biosynthesis in Shewanella putrefaciens
Subsystem of Shewanella_putrefaciens_CN-32_SEED_model (yw595/SEED), a genome-scale metabolic model of Shewanella putrefaciens. It holds 6 reactions and 6 genes.

1. N2-Acetyl-L-ornithine:2-oxoglutarate aminotransferase (rxn01637), EC 2.6.1.11
   2-Oxoglutarate + N-Acetylornithine <=> L-Glutamate + 2-Acetamido-5-oxopentanoate  (cytosol)
   Genes: peg.664

2. Carbamoyl-phosphate:L-ornithine carbamoyltransferase (rxn01019), EC 2.1.3.3
   Ornithine + Carbamoylphosphate => Phosphate + 2 H+ + Citrulline  (cytosol)
   Genes: peg.3896

3. L-Citrulline:L-aspartate ligase (AMP-forming) (rxn01434), EC 6.3.4.5
   ATP + L-Aspartate + Citrulline <=> PPi + AMP + L-Argininosuccinate  (cytosol)
   Genes: peg.3895

4. N-(L-Argininosuccinate) arginie-lyase (rxn00802), EC 4.3.2.1
   L-Argininosuccinate <=> L-Arginine + Fumarate  (cytosol)
   Genes: peg.3894

5. ATP:N-acetyl-L-glutamate 5-phosphotransferase (rxn01917), EC 2.7.2.8
   ATP + H+ + N-Acetyl-L-glutamate <=> ADP + n-acetylglutamyl-phosphate  (cytosol)
   Genes: peg.3897

6. N-Acetyl-L-glutamate-5-semialdehyde:NADP+ 5-oxidoreductase (rxn02465), EC 1.2.1.38
   NADPH + n-acetylglutamyl-phosphate => NADP + Phosphate + 2-Acetamido-5-oxopentanoate  (cytosol)
   Genes: peg.3898

Genes: peg.3894, peg.664, peg.3898, peg.3895, peg.3896, peg.3897